1196186.3 (emmamglass/PATHGENN): Aminobenzoate degradation
Organism: Listeria monocytogenes serotype 1/2a str. 08-7669
5 reactions and 10 genes.
The model file names no subsystems; reactions are grouped by the subsystem or pathway that their identifiers have in BiGG, VMH, KEGG or MetaCyc, so a group may be only a fragment of its pathway.
Gene identifiers with a prefix, such as salr:FQU85_09145, appear to be sequence matches in KEGG and can belong to other species.

reaction | equation | compartment | EC | gene rule | PMID
rxn27618_c: 4-Nitrophenylphosphatase | 4-Nitrophenyl phosphate + H2O <=> PNP + Phosphate | cytosol | 3.1.3.1, 3.1.3.2, 3.1.3.41 | salr:FQU85_09145 or lmo:lmo2401 | -
rxn03869_c: Acylamide aminohydrolase | Benzamide + H2O => NH3 + Benzoate | cytosol | 3.5.1.4 | lmn:LM5578_0928 or lmn:LM5578_0257 or lagg:B0E33_10030 or fbt:D770_25305 | -
rxn03969_c: vanillin:NAD oxidoreductase | Vanillin + H2O + NAD <=> Vanillate + NADH + 2 H+ | cytosol | 1.2.1.67 | pstg:E8M01_18255 or phr:C6569_00880 | -
rxn01034_c: Benzoyl phosphate phosphohydrolase | Benzoyl phosphate + H2O => Phosphate + H+ + Benzoate | cytosol | 3.6.1.7 | lmo:lmo1381 | -
rxn07541_c: rxn07541 | o-Nitrobenzoate + 2 NADPH + 2 H+ <=> o-Hydroxylaminobenzoate + H2O + 2 NADP | cytosol | 1.7.1.- | ag:BAF56676 | -

Genes: salr:FQU85_09145, lmo:lmo2401, lmn:LM5578_0928, lmn:LM5578_0257, lagg:B0E33_10030, fbt:D770_25305, pstg:E8M01_18255, phr:C6569_00880, lmo:lmo1381, ag:BAF56676